A KEGG organism pathway
Organism: Chiloscyllium plagiosum (whitespotted bambooshark) (Eukaryotes > Animals > other Vertebrates > Cartilaginous fishes) (part 5 of 13)
Derived from the reference map by orthology, which does not show that the pathway is active here.

Reaction sequence 79 (genes listed for only part of it):
(20) 3alpha,7alpha-Dihydroxy-5beta-cholestan-26-al <=> 3alpha,7alpha-Dihydroxy-5beta-cholestanate. 3alpha,7alpha-Dihydroxy-5beta-cholestan-26-al + Oxygen + 2 H+ + 2 Reduced adrenal ferredoxin <=> 3alpha,7alpha-Dihydroxy-5beta-cholestanate + H2O + 2 Oxidized adrenal ferredoxin (R08760, EC 1.14.15.15). Catalysed by cholestanetriol 26-monooxygenase: cyp27a3, 122551956.
(21) 3alpha,7alpha-Dihydroxy-5beta-cholestanate <=> (25R)-3alpha,7alpha-Dihydroxy-5beta-cholestanoyl-CoA. Reaction R08738. No gene is listed for this step.
(22) (25R)-3alpha,7alpha-Dihydroxy-5beta-cholestanoyl-CoA <=> (25S)-3alpha,7alpha-Dihydroxy-5beta-cholestanoyl-CoA (R08739, EC 5.1.99.4). Catalysed by alpha-methylacyl-CoA racemase: amacr.
(23) (25S)-3alpha,7alpha-Dihydroxy-5beta-cholestanoyl-CoA <=> (24E)-3alpha,7alpha-Dihydroxy-5beta-cholest-24-enoyl-CoA. Reaction R08740 (kctd6a), as in step 5 of reaction sequence 16.
(24) (24E)-3alpha,7alpha-Dihydroxy-5beta-cholest-24-enoyl-CoA <=> (24R,25R)-3alpha,7alpha,24-Trihydroxy-5beta-cholestanoyl-CoA. Reaction R04809 (hsd17b4), as in step 6 of reaction sequence 16.
(25) (24R,25R)-3alpha,7alpha,24-Trihydroxy-5beta-cholestanoyl-CoA <=> 3alpha,7alpha-Dihydroxy-5beta-24-oxocholestanoyl-CoA. Reaction R04810 (hsd17b4), as in step 7 of reaction sequence 16.
(26) 3alpha,7alpha-Dihydroxy-5beta-24-oxocholestanoyl-CoA <=> Chenodeoxycholoyl-CoA. Reaction R04811 (scp2a), as in step 8 of reaction sequence 16.
(27) Chenodeoxycholoyl-CoA <=> Chenodeoxycholate. Chenodeoxycholate + CoA <=> Chenodeoxycholoyl-CoA + H2O (R03974, EC 3.1.2.27). Catalysed by acyl-CoA thioesterase 8: acot8.

Reaction sequence 80 (genes listed for only part of it):
(1) trans,trans-Farnesyl diphosphate <=> Presqualene diphosphate. 2 trans,trans-Farnesyl diphosphate <=> Diphosphate + Presqualene diphosphate (R00702, EC 2.5.1.21). Catalysed by farnesyl-diphosphate farnesyltransferase: fdft1 (122552527).
(2) Presqualene diphosphate <=> Squalene. Presqualene diphosphate + NADPH + H+ <=> Diphosphate + Squalene + NADP+ (R02872, EC 2.5.1.21). Catalysed by farnesyl-diphosphate farnesyltransferase: fdft1.
(3) Squalene <=> (S)-2,3-Epoxysqualene. Squalene + Oxygen + [Reduced NADPH---hemoprotein reductase] <=> (S)-2,3-Epoxysqualene + [Oxidized NADPH---hemoprotein reductase] + H2O (R02874, EC 1.14.14.17). Catalysed by squalene monooxygenase: sqlea (122549182).
(4) (S)-2,3-Epoxysqualene <=> Lanosterol (R03199, EC 5.4.99.7). Catalysed by lanosterol synthase: lss (122551472).
(5) Lanosterol <=> 4,4-Dimethyl-5alpha-cholesta-8,14,24-trien-3beta-ol. Lanosterol + 3 [Reduced NADPH---hemoprotein reductase] + 3 Oxygen <=> 4,4-Dimethyl-5alpha-cholesta-8,14,24-trien-3beta-ol + Formate + 3 [Oxidized NADPH---hemoprotein reductase] + 4 H2O (R05640, EC 1.14.14.154). Catalysed by sterol 14alpha-demethylase: cyp51a1 (122549967).
(6) 4,4-Dimethyl-5alpha-cholesta-8,14,24-trien-3beta-ol <=> 14-Demethyllanosterol. 14-Demethyllanosterol + NADP+ <=> 4,4-Dimethyl-5alpha-cholesta-8,14,24-trien-3beta-ol + NADPH + H+ (R05639, EC 1.3.1.70). Catalysed by Delta14-sterol reductase: tm7sf2 (122543862); Delta14-sterol reductase (lamin-B receptor): lbr (122548562).
(7) 14-Demethyllanosterol <=> 4alpha-Methylzymosterol-4-carboxylate. 14-Demethyllanosterol + 6 Ferrocytochrome b5 + 3 Oxygen + 6 H+ <=> 4alpha-Methylzymosterol-4-carboxylate + 6 Ferricytochrome b5 + 4 H2O (R07509, EC 1.14.18.9). Catalysed by methylsterol monooxygenase: 122556623.
(8) 4alpha-Methylzymosterol-4-carboxylate <=> 3-Keto-4-methylzymosterol. 4alpha-Methylzymosterol-4-carboxylate + NADP+ <=> 3-Keto-4-methylzymosterol + NADPH + H+ + CO2 (R07494, EC 1.1.1.170). Catalysed by sterol-4alpha-carboxylate 3-dehydrogenase (decarboxylating): nsdhl (122557195).
(9) 3-Keto-4-methylzymosterol <=> 4alpha-Methylzymosterol. 3-Keto-4-methylzymosterol + NADPH + H+ <=> 4alpha-Methylzymosterol + NADP+ (R07495, EC 1.1.1.270). Catalysed by 17beta-estradiol 17-dehydrogenase / 3beta-hydroxysteroid 3-dehydrogenase: hsd17b7 (122554583).
(10) 4alpha-Methylzymosterol <=> 4alpha-Carboxy-5alpha-cholesta-8,24-dien-3beta-ol. 4alpha-Methylzymosterol + 6 Ferrocytochrome b5 + 3 Oxygen + 6 H+ <=> 4alpha-Carboxy-5alpha-cholesta-8,24-dien-3beta-ol + 6 Ferricytochrome b5 + 4 H2O (R12403, EC 1.14.18.9). Catalysed by methylsterol monooxygenase: 122556623.
(11) 4alpha-Carboxy-5alpha-cholesta-8,24-dien-3beta-ol <=> Zymosterone. 4alpha-Carboxy-5alpha-cholesta-8,24-dien-3beta-ol + NADP+ <=> Zymosterone + NADPH + H+ + CO2 (R12404, EC 1.1.1.170). Catalysed by sterol-4alpha-carboxylate 3-dehydrogenase (decarboxylating): nsdhl.
(12) Zymosterone <=> Zymosterol. Zymosterone + NADPH + H+ <=> Zymosterol + NADP+ (R12405, EC 1.1.1.270). Catalysed by 17beta-estradiol 17-dehydrogenase / 3beta-hydroxysteroid 3-dehydrogenase: hsd17b7.
(13) Zymosterol <=> 5alpha-Cholest-8-en-3beta-ol. Zymosterol + NADPH + H+ <=> 5alpha-Cholest-8-en-3beta-ol + NADP+ (R07498, EC 1.3.1.72). Catalysed by Delta24-sterol reductase: dhcr24 (122554258).
(14) 5alpha-Cholest-8-en-3beta-ol <=> Lathosterol. Reaction R03353. No gene is listed for this step.
(15) Lathosterol <=> 7-Dehydrocholesterol. Lathosterol + 2 Ferrocytochrome b5 + Oxygen + 2 H+ <=> 7-Dehydrocholesterol + 2 Ferricytochrome b5 + 2 H2O (R07215, EC 1.14.19.20). Catalysed by Delta7-sterol 5-desaturase: sc5d (122540600).
(16) 7-Dehydrocholesterol <=> Cholesterol. Cholesterol + NAD+ <=> 7-Dehydrocholesterol + NADH + H+ (R01451, EC 1.3.1.21). Catalysed by 7-dehydrocholesterol reductase: dhcr7 (122557616). Alternatively: Cholesterol + NADP+ <=> 7-Dehydrocholesterol + NADPH + H+ (R01456, EC 1.3.1.21). Catalysed by 7-dehydrocholesterol reductase: dhcr7.

Reaction sequence 81 (genes listed for only part of it):
(1) Dolichyl phosphate <=> N-Acetyl-D-glucosaminyldiphosphodolichol. UDP-N-acetyl-alpha-D-glucosamine + Dolichyl phosphate <=> UMP + N-Acetyl-D-glucosaminyldiphosphodolichol (R05969, EC 2.7.8.15). Catalysed by UDP-N-acetylglucosamine--dolichyl-phosphate N-acetylglucosaminephosphotransferase: dpagt1 (122540625).
(2) N-Acetyl-D-glucosaminyldiphosphodolichol <=> N,N'-Chitobiosyldiphosphodolichol. UDP-N-acetyl-D-glucosamine + N-Acetyl-D-glucosaminyldiphosphodolichol <=> UDP + N,N'-Chitobiosyldiphosphodolichol (R05970, EC 2.4.1.141). Catalysed by beta-1,4-N-acetylglucosaminyltransferase: alg13 (122557563); beta-1,4-N-acetylglucosaminyltransferase: alg14 (122554202).
(3) N,N'-Chitobiosyldiphosphodolichol <=> (GlcNAc)2 (Man)1 (PP-Dol)1. GDP-D-mannose + N,N'-Chitobiosyldiphosphodolichol <=> GDP + G00003 (R05972, EC 2.4.1.142). Catalysed by beta-1,4-mannosyltransferase: alg1 (122560505).
(4) (GlcNAc)2 (Man)1 (PP-Dol)1 <=> (GlcNAc)2 (Man)2 (PP-Dol)1. GDP-D-mannose + G00003 <=> GDP + G00004 (R05973, EC 2.4.1.132). Catalysed by alpha-1,3/alpha-1,6-mannosyltransferase: alg2 (122549875).
(5) (GlcNAc)2 (Man)2 (PP-Dol)1 <=> (GlcNAc)2 (Man)3 (PP-Dol)1. GDP-D-mannose + G00004 <=> GDP + G00005 (R06238, EC 2.4.1.257). Catalysed by alpha-1,3/alpha-1,6-mannosyltransferase: alg2.
(6) (GlcNAc)2 (Man)3 (PP-Dol)1 <=> (GlcNAc)2 (Man)4 (PP-Dol)1. G00005 + GDP-D-mannose <=> G10526 + GDP (R06127, EC 2.4.1.131). Catalysed by alpha-1,2-mannosyltransferase: alg11 (122550835).
(7) (GlcNAc)2 (Man)4 (PP-Dol)1 <=> (GlcNAc)2 (Man)5 (PP-Dol)1. G10526 + GDP-D-mannose <=> G00006 + GDP (R06128, EC 2.4.1.131). Catalysed by alpha-1,2-mannosyltransferase: alg11.
(8) (GlcNAc)2 (Man)5 (PP-Dol)1 <=> (GlcNAc)2 (Man)6 (PP-Dol)1. Dolichyl phosphate D-mannose + G00006 <=> Dolichyl phosphate + G10595 (R06258, EC 2.4.1.258). Catalysed by alpha-1,3-mannosyltransferase: alg3 (122556045).
(9) (GlcNAc)2 (Man)6 (PP-Dol)1 <=> (GlcNAc)2 (Man)7 (PP-Dol)1. Dolichyl phosphate D-mannose + G10595 <=> Dolichyl phosphate + G10596 (R06259, EC 2.4.1.259). Catalysed by alpha-1,2-mannosyltransferase: alg9 (122540648).
(10) (GlcNAc)2 (Man)7 (PP-Dol)1 <=> (GlcNAc)2 (Man)8 (PP-Dol)1. Reaction R06260. No gene is listed for this step.
(11) (GlcNAc)2 (Man)8 (PP-Dol)1 <=> (GlcNAc)2 (Man)9 (PP-Dol)1. Dolichyl phosphate D-mannose + G10597 <=> Dolichyl phosphate + G00007 (R06261, EC 2.4.1.261). Catalysed by alpha-1,2-mannosyltransferase: alg9.
(12) From the substrate of step 1: Dolichyl phosphate <=> Dolichyl beta-D-glucosyl phosphate. UDP-glucose + Dolichyl phosphate <=> UDP + Dolichyl beta-D-glucosyl phosphate (R01005, EC 2.4.1.117). Catalysed by dolichyl-phosphate beta-glucosyltransferase: alg5 (122550810).
(13) Dolichyl beta-D-glucosyl phosphate + (GlcNAc)2 (Man)9 (PP-Dol)1 <=> (Glc)1 (GlcNAc)2 (Man)9 (PP-Dol)1. Dolichyl D-glucosyl phosphate + G00007 <=> Dolichyl phosphate + G10598 (R06262, EC 2.4.1.267). Catalysed by alpha-1,3-glucosyltransferase: alg6 (122554436).
(14) (Glc)1 (GlcNAc)2 (Man)9 (PP-Dol)1 <=> (Glc)2 (GlcNAc)2 (Man)9 (PP-Dol)1. Dolichyl D-glucosyl phosphate + G10598 <=> Dolichyl phosphate + G10599 (R06263, EC 2.4.1.265). Catalysed by alpha-1,3-glucosyltransferase: alg8 (122550861).
(15) (Glc)2 (GlcNAc)2 (Man)9 (PP-Dol)1 <=> (Glc)3 (GlcNAc)2 (Man)9 (PP-Dol)1. Dolichyl D-glucosyl phosphate + G10599 <=> Dolichyl phosphate + G00008 (R06264, EC 2.4.1.256). Catalysed by alpha-1,2-glucosyltransferase: alg10 (122561641).

Reaction sequence 82:
(1) Acetyl-CoA + Oxaloacetate <=> Citrate. Reaction R00351 (cs), as in step 1 of reaction sequence 13.
(2) Citrate <=> Isocitrate. Reaction R01325 (aco2, aco1), as in step 2 of reaction sequence 13. Then: Reaction R01900 (aco2, aco1), as in step 2 of reaction sequence 13. Alternatively: Reaction R01324 (aco2, aco1), as in step 2 of reaction sequence 13.
(3) Isocitrate <=> 2-Oxoglutarate. Reaction R01899 (idh2, idh1, 122558882), as in step 3 of reaction sequence 13. Then: Reaction R00268 (idh2, idh1, 122558882), as in step 3 of reaction sequence 13. Alternatively: Reaction R00267 (idh2, idh1, 122558882), as in step 3 of reaction sequence 13. Alternatively: Reaction R00709 (idh3a, idh3g, idh3b), as in step 3 of reaction sequence 13.
(4) 2-Oxoglutarate + Enzyme N6-(lipoyl)lysine => [Dihydrolipoyllysine-residue succinyltransferase] S-succinyldihydrolipoyllysine. 2-Oxoglutarate + Thiamin diphosphate <=> 3-Carboxy-1-hydroxypropyl-ThPP + CO2 (R00621, EC 1.2.4.2). Catalysed by 2-oxoglutarate dehydrogenase E1 component: ogdhl (122541876), 122547926. Then: 3-Carboxy-1-hydroxypropyl-ThPP + Enzyme N6-(lipoyl)lysine <=> [Dihydrolipoyllysine-residue succinyltransferase] S-succinyldihydrolipoyllysine + Thiamin diphosphate (R03316, EC 1.2.4.2). Catalysed by 2-oxoglutarate dehydrogenase E1 component: ogdhl, 122547926. Alternatively: 2-Oxoglutarate + Enzyme N6-(lipoyl)lysine <=> [Dihydrolipoyllysine-residue succinyltransferase] S-succinyldihydrolipoyllysine + CO2 (R01700, EC 1.2.4.2). Catalysed by 2-oxoglutarate dehydrogenase E1 component: ogdhl, 122547926.
(5) [Dihydrolipoyllysine-residue succinyltransferase] S-succinyldihydrolipoyllysine => Succinyl-CoA + Enzyme N6-(dihydrolipoyl)lysine. Succinyl-CoA + Enzyme N6-(dihydrolipoyl)lysine <=> CoA + [Dihydrolipoyllysine-residue succinyltransferase] S-succinyldihydrolipoyllysine (R02570, EC 2.3.1.61). Catalysed by 2-oxoglutarate dehydrogenase E2 component (dihydrolipoamide succinyltransferase): dlst.
(6) Enzyme N6-(dihydrolipoyl)lysine <=> Enzyme N6-(lipoyl)lysine. Reaction R07618 (dld), as in step 7 of reaction sequence 7.
(7) Succinyl-CoA <=> Succinate. GTP + Succinate + CoA <=> GDP + Orthophosphate + Succinyl-CoA (R00432, EC 6.2.1.4). Catalysed by succinyl-CoA synthetase alpha subunit: suclg1 (122554286); succinyl-CoA synthetase beta subunit: 122554937, 122557126, suclg2 (122559071). Alternatively: ITP + Succinate + CoA <=> IDP + Orthophosphate + Succinyl-CoA (R00727, EC 6.2.1.4). Catalysed by succinyl-CoA synthetase alpha subunit: suclg1; succinyl-CoA synthetase beta subunit: 122554937, 122557126, suclg2.
(8) Succinate <=> Fumarate. Quinone + Succinate <=> Hydroquinone + Fumarate (R02164, EC 1.3.5.1). Catalysed by succinate dehydrogenase (ubiquinone) flavoprotein subunit: sdha (122549321); succinate dehydrogenase (ubiquinone) iron-sulfur subunit: sdhb (122540256).
(9) Fumarate <=> (S)-Malate. (S)-Malate <=> Fumarate + H2O (R01082, EC 4.2.1.2). Catalysed by fumarate hydratase, class II: fh (122552702).
(10) (S)-Malate <=> Oxaloacetate. (S)-Malate + NAD+ <=> Oxaloacetate + NADH + H+ (R00342, EC 1.1.1.37). Catalysed by malate dehydrogenase: 122543869, 122553139; malate dehydrogenase: mdh2 (122564157).

Reaction sequence 83:
(1) 1-Phosphatidyl-D-myo-inositol <=> (GlcNAc)1 (Ino-P)1. UDP-N-acetyl-D-glucosamine + 1-Phosphatidyl-D-myo-inositol <=> UDP + G00143 (R05916, EC 2.4.1.198). Catalysed by phosphatidylinositol N-acetylglucosaminyltransferase subunit A: piga (122554910); phosphatidylinositol N-acetylglucosaminyltransferase subunit H: pigh (122553830); phosphatidylinositol N-acetylglucosaminyltransferase subunit C: pigc (122541219); phosphatidylinositol N-acetylglucosaminyltransferase subunit Q: pigq (122560480); phosphatidylinositol N-acetylglucosaminyltransferase subunit P: pigp (122555336); dolichol phosphate-mannose biosynthesis regulatory protein: dpm2 (122564969); phosphatidylinositol N-acetylglucosaminyltransferase subunit Y: 122557734.
(2) (GlcNAc)1 (Ino-P)1 <=> (GlcN)1 (Ino-P)1. G00143 + H2O <=> G00144 + Acetate (R05917, EC 3.5.1.89). Catalysed by N-acetylglucosaminylphosphatidylinositol deacetylase: pigl (122561891).
(3) (GlcN)1 (Ino-P)1 <=> (GlcN)1 (Ino(acyl)-P)1. G00144 + Palmitoyl-CoA <=> G00145 + CoA (R05918, EC 2.3.-.-). Catalysed by glucosaminylphosphatidylinositol acyltransferase: pigw (122564068).
(4) (GlcN)1 (Ino(acyl)-P)1 <=> (GlcN)1 (Ino(acyl)-P)1 (Man)1. Dolichyl phosphate D-mannose + G00145 <=> Dolichyl phosphate + G00146 (R05919, EC 2.4.1.-). Catalysed by GPI mannosyltransferase 1 subunit M: pigm (122564444).
(5) (GlcN)1 (Ino(acyl)-P)1 (Man)1 <=> (GlcN)1 (Ino(acyl)-P)1 (Man)2. G00146 + Dolichyl phosphate D-mannose <=> G13128 + Dolichyl phosphate (R12350, EC 2.4.1.-). Catalysed by GPI mannosyltransferase 2: pigv (122563578).
(6) (GlcN)1 (Ino(acyl)-P)1 (Man)2 <=> (GlcN)1 (Ino(acyl)-P)1 (Man)2 (EtN)1 (P)1. G13128 + Phosphatidylethanolamine <=> G00148 + 1,2-Diacyl-sn-glycerol (R12351, EC 2.7.-.-). Catalysed by GPI ethanolamine phosphate transferase 1: pign (122564552).
(7) (GlcN)1 (Ino(acyl)-P)1 (Man)2 (EtN)1 (P)1 <=> (GlcN)1 (Ino(acyl)-P)1 (Man)3 (EtN)1 (P)1. Dolichyl phosphate D-mannose + G00148 <=> Dolichyl phosphate + G00149 (R05922, EC 2.4.1.-). Catalysed by GPI mannosyltransferase 3: pigb (122554255).
(8) (GlcN)1 (Ino(acyl)-P)1 (Man)3 (EtN)1 (P)1 <=> (GlcN)1 (Ino(acyl)-P)1 (Man)3 (EtN)2 (P)2. Phosphatidylethanolamine + G00149 <=> 1,2-Diacyl-sn-glycerol + G13044 (R08107, EC 2.7.-.-). Catalysed by GPI ethanolamine phosphate transferase 2/3 subunit F: pigf (122552748); GPI ethanolamine phosphate transferase 3 subunit O: pigo (122548909).
(9) (GlcN)1 (Ino(acyl)-P)1 (Man)3 (EtN)2 (P)2 <=> (GlcN)1 (Ino(acyl)-P)1 (Man)3 (EtN)3 (P)3. Phosphatidylethanolamine + G13044 <=> 1,2-Diacyl-sn-glycerol + G13152 (R12702, EC 2.7.-.-). Catalysed by GPI ethanolamine phosphate transferase 2/3 subunit F: pigf; ethanolamine phosphate transferase 2 subunit G: pigg (122539424).

Reaction sequence 84 (genes listed for only part of it):
(1) alpha-D-Glucose <=> alpha-D-Glucose 6-phosphate. Reaction R01786 (122542992, hk1, 122544108, 122556769, gck), as in step 1 of reaction sequence 61. Alternatively: alpha-D-Glucose + ADP <=> alpha-D-Glucose 6-phosphate + AMP (R09085, EC 2.7.1.147). Catalysed by ADP-dependent glucokinase: adpgk2 (122552691).
(2) alpha-D-Glucose 6-phosphate <=> D-Fructose 6-phosphate. Reaction R13199 (gpib), as in step 9 of reaction sequence 4.
(3) D-Fructose 6-phosphate <=> D-Fructose 1,6-bisphosphate. ATP + D-Fructose 6-phosphate <=> ADP + D-Fructose 1,6-bisphosphate (R00756, EC 2.7.1.11). Catalysed by 6-phosphofructokinase 1: pfkpb (122550092), 122551432.
(4) D-Fructose 1,6-bisphosphate <=> Glycerone phosphate + D-Glyceraldehyde 3-phosphate (R01068, EC 4.1.2.13). Catalysed by fructose-bisphosphate aldolase, class I: aldocb (122563882).
(5) Glycerone phosphate <=> D-Glyceraldehyde 3-phosphate. Reaction R01015. No gene is listed for this step.
(6) D-Glyceraldehyde 3-phosphate <=> 3-Phospho-D-glyceroyl phosphate. Reaction R01061 or R01063. No gene is listed for this step.
(7) 3-Phospho-D-glyceroyl phosphate <=> 3-Phospho-D-glycerate. ATP + 3-Phospho-D-glycerate <=> ADP + 3-Phospho-D-glyceroyl phosphate (R01512, EC 2.7.2.3). Catalysed by phosphoglycerate kinase: pgk1 (122557339).
(8) 3-Phospho-D-glycerate <=> 2-Phospho-D-glycerate. 2-Phospho-D-glycerate <=> 3-Phospho-D-glycerate (R01518, EC 5.4.2.11). Catalysed by 2,3-bisphosphoglycerate-dependent phosphoglycerate mutase: 122545661, 122548262, 122561410; bisphosphoglycerate/phosphoglycerate mutase: bpgm (122561630).
(9) 2-Phospho-D-glycerate <=> Phosphoenolpyruvate. 2-Phospho-D-glycerate <=> Phosphoenolpyruvate + H2O (R00658, EC 4.2.1.11). Catalysed by enolase 1/2/3: eno1a (122540421), 122543410; enolase 4: eno4 (122561222).
(10) Phosphoenolpyruvate <=> Pyruvate. ATP + Pyruvate <=> ADP + Phosphoenolpyruvate (R00200, EC 2.7.1.40). Catalysed by pyruvate kinase: pkma (122542473).

Reaction sequence 85 (genes listed for only part of it):
(1) D-Ribulose 1,5-bisphosphate <=> 2-Phosphoglycolate + 3-Phospho-D-glycerate. Reaction R03140. No gene is listed for this step.
(2) 2-Phosphoglycolate <=> Glycolate. 2-Phosphoglycolate + H2O <=> Glycolate + Orthophosphate (R01334, EC 3.1.3.18). Catalysed by phosphoglycolate phosphatase: pgp (122560399).
(3) Glycolate + Oxygen <=> Glyoxylate + Hydrogen peroxide (R00475, EC 1.1.3.15). Catalysed by (S)-2-hydroxy-acid oxidase: hao1 (122553082), hao2 (122555201), 122557116.
(4) Hydrogen peroxide => Oxygen. 2 Hydrogen peroxide <=> Oxygen + 2 H2O (R00009, EC 1.11.1.6). Catalysed by catalase: cat (122557959).
(5) From the product of step 3: Glyoxylate + L-Glutamate <=> 2-Oxoglutarate + Glycine. Glycine + 2-Oxoglutarate <=> Glyoxylate + L-Glutamate (R00372, EC 2.6.1.44). Catalysed by alanine-glyoxylate transaminase / serine-glyoxylate transaminase / serine-pyruvate transaminase: agxta (122555744).
- Alternative to step 5: Glyoxylate <=> Glycine. L-Alanine + Glyoxylate <=> Pyruvate + Glycine (R00369, EC 2.6.1.44). Catalysed by alanine-glyoxylate transaminase / serine-glyoxylate transaminase / serine-pyruvate transaminase: agxta.
(6) Glycine <=> L-Serine. Reaction R00945 (shmt1), as in step 1 of reaction sequence 27.
(7) L-Serine + Glyoxylate <=> Hydroxypyruvate + Glycine (R00588, EC 2.6.1.45). Catalysed by alanine-glyoxylate transaminase / serine-glyoxylate transaminase / serine-pyruvate transaminase: agxta.
(8) Hydroxypyruvate <=> D-Glycerate. D-Glycerate + NAD+ <=> Hydroxypyruvate + NADH + H+ (R01388, EC 1.1.1.81). Catalysed by glyoxylate/hydroxypyruvate reductase: 122564573, 122564583. Alternatively: D-Glycerate + NADP+ <=> Hydroxypyruvate + NADPH + H+ (R01392, EC 1.1.1.79, 1.1.1.81). Catalysed by glyoxylate/hydroxypyruvate reductase: 122564573, 122564583.
(9) D-Glycerate <=> 3-Phospho-D-glycerate. Reaction R01514. No gene is listed for this step.
(10) From the product of step 7: Glycine <=> Ammonia. Reaction R01221 (gldc, dld, amt, 122558275), as in step 4 of reaction sequence 43.

Reaction sequence 86 (genes listed for only part of it):
(1) CO2 + D-Ribulose 1,5-bisphosphate <=> 3-Phospho-D-glycerate. Reaction R00024. No gene is listed for this step.
(2) 3-Phospho-D-glycerate <=> 3-Phospho-D-glyceroyl phosphate. Reaction R01512 (pgk1), as in step 7 of reaction sequence 84.
(3) 3-Phospho-D-glyceroyl phosphate <=> D-Glyceraldehyde 3-phosphate. Reaction R01061 or R01063. No gene is listed for this step.
(4) D-Glyceraldehyde 3-phosphate <=> Glycerone phosphate. Reaction R01015. No gene is listed for this step.
(5) D-Glyceraldehyde 3-phosphate + Glycerone phosphate <=> D-Fructose 1,6-bisphosphate. Reaction R01068 (aldocb), as in step 4 of reaction sequence 84.
(6) D-Fructose 1,6-bisphosphate <=> D-Fructose 6-phosphate. D-Fructose 1,6-bisphosphate + H2O <=> D-Fructose 6-phosphate + Orthophosphate (R00762, EC 3.1.3.11). Catalysed by fructose-1,6-bisphosphatase I: fbp1a (122561573), 122561580.
(7) D-Fructose 6-phosphate + D-Glyceraldehyde 3-phosphate <=> D-Erythrose 4-phosphate + D-Xylulose 5-phosphate. Reaction R01067 (122558998), as in step 8 of reaction sequence 4.
(8) D-Erythrose 4-phosphate + Glycerone phosphate <=> Sedoheptulose 1,7-bisphosphate. Sedoheptulose 1,7-bisphosphate <=> Glycerone phosphate + D-Erythrose 4-phosphate (R01829, EC 4.1.2.13). Catalysed by fructose-bisphosphate aldolase, class I: aldocb.
(9) From the product of step 7: D-Erythrose 4-phosphate + D-Fructose 6-phosphate <=> Sedoheptulose 7-phosphate + D-Glyceraldehyde 3-phosphate. Reaction R08575 (taldo1), as in step 7 of reaction sequence 4.
(10) From the product of step 8: Sedoheptulose 1,7-bisphosphate <=> Sedoheptulose 7-phosphate. Reaction R01845. No gene is listed for this step.
(11) Sedoheptulose 7-phosphate + D-Glyceraldehyde 3-phosphate <=> D-Ribose 5-phosphate + D-Xylulose 5-phosphate. Reaction R01641 (122558998), as in step 6 of reaction sequence 4.
(12) D-Ribose 5-phosphate <=> D-Ribulose 5-phosphate. Reaction R01056 (122550443, rpia), as in step 5 of reaction sequence 4.
(13) From the product of step 11: D-Xylulose 5-phosphate <=> D-Ribulose 5-phosphate. Reaction R01529 (rpe), as in step 4 of reaction sequence 4.
(14) D-Ribulose 5-phosphate <=> D-Ribulose 1,5-bisphosphate. Reaction R01523. No gene is listed for this step.

Reaction sequence 87 (genes listed for only part of it):
(1) GTP <=> Formamidopyrimidine nucleoside triphosphate. Reaction R00428 (gch2, gch1), as in step 1 of reaction sequence 22.
(2) Formamidopyrimidine nucleoside triphosphate <=> 2,5-Diaminopyrimidine nucleoside triphosphate. Reaction R05046 (gch2, gch1), as in step 2 of reaction sequence 22.
(3) 2,5-Diaminopyrimidine nucleoside triphosphate <=> 2,5-Diamino-6-(5'-triphosphoryl-3',4'-trihydroxy-2'-oxopentyl)-amino-4-oxopyrimidine. Reaction R05048 (gch2, gch1), as in step 3 of reaction sequence 22.
(4) 2,5-Diamino-6-(5'-triphosphoryl-3',4'-trihydroxy-2'-oxopentyl)-amino-4-oxopyrimidine <=> 7,8-Dihydroneopterin 3'-triphosphate. Reaction R04639 (gch2, gch1), as in step 4 of reaction sequence 22.
(5) 7,8-Dihydroneopterin 3'-triphosphate <=> Dihydroneopterin phosphate. Reaction R04638. No gene is listed for this step.
(6) Dihydroneopterin phosphate <=> 7,8-Dihydroneopterin. Reaction R04621. No gene is listed for this step.
- Alternative to steps 5-6: 7,8-Dihydroneopterin 3'-triphosphate <=> 7,8-Dihydroneopterin. 7,8-Dihydroneopterin 3'-triphosphate + 3 H2O <=> 7,8-Dihydroneopterin + 3 Orthophosphate (R04620, EC 3.1.3.1). Catalysed by alkaline phosphatase: alpl (122540199), 122555968.
(7) 7,8-Dihydroneopterin <=> 6-(Hydroxymethyl)-7,8-dihydropterin. Reaction R03504. No gene is listed for this step.
(8) 6-(Hydroxymethyl)-7,8-dihydropterin <=> 6-Hydroxymethyl-7,8-dihydropterin diphosphate. Reaction R03503. No gene is listed for this step.
(9) From the product of step 7: 6-(Hydroxymethyl)-7,8-dihydropterin <=> Dihydropteroate. Reaction R03066. No gene is listed for this step.
(10) From the product of step 8: 6-Hydroxymethyl-7,8-dihydropterin diphosphate <=> Dihydropteroate. Reaction R03067. No gene is listed for this step.
(11) Dihydropteroate <=> Dihydrofolate. ATP + Dihydropteroate + L-Glutamate <=> ADP + Orthophosphate + Dihydrofolate (R02237, EC 6.3.2.17). Catalysed by folylpolyglutamate synthase: fpgs (122564915).
(12) Dihydrofolate <=> Tetrahydrofolate. Tetrahydrofolate + NAD+ <=> Dihydrofolate + NADH + H+ (R00936, EC 1.5.1.3). Catalysed by dihydrofolate reductase: dhfr (122559037), 122559801. Alternatively: Tetrahydrofolate + NADP+ <=> Dihydrofolate + NADPH + H+ (R00939, EC 1.5.1.3). Catalysed by dihydrofolate reductase: dhfr, 122559801.

Reaction sequence 88 (genes listed for only part of it):
(1) L-Methionine <=> S-Adenosyl-L-methionine. Reaction R00177 (122541757, mat2ab, mat2b), as in step 1 of reaction sequence 37.
(2) S-Adenosyl-L-methionine <=> S-Adenosylmethioninamine. Reaction R00178. No gene is listed for this step.
(3) S-Adenosylmethioninamine <=> 5'-Methylthioadenosine. S-Adenosylmethioninamine + Putrescine <=> 5'-Methylthioadenosine + Spermidine (R01920, EC 2.5.1.16). Catalysed by spermidine synthase: srm (122540205).
(4) 5'-Methylthioadenosine <=> 5-Methylthio-D-ribose. Reaction R01401. No gene is listed for this step.
(5) 5-Methylthio-D-ribose <=> S-Methyl-5-thio-D-ribose 1-phosphate. Reaction R04143. No gene is listed for this step.
- Alternative to steps 4-5: 5'-Methylthioadenosine <=> S-Methyl-5-thio-D-ribose 1-phosphate. 5'-Methylthioadenosine + Orthophosphate <=> Adenine + S-Methyl-5-thio-D-ribose 1-phosphate (R01402, EC 2.4.2.28). Catalysed by 5'-methylthioadenosine phosphorylase: mtap (122564254); purine-nucleoside/S-methyl-5'-thioadenosine phosphorylase / adenosine deaminase: lacc1.
(6) S-Methyl-5-thio-D-ribose 1-phosphate <=> S-Methyl-5-thio-D-ribulose 1-phosphate (R04420, EC 5.3.1.23). Catalysed by methylthioribose-1-phosphate isomerase: mri1 (122552219).
(7) S-Methyl-5-thio-D-ribulose 1-phosphate <=> 2,3-Diketo-5-methylthiopentyl-1-phosphate. S-Methyl-5-thio-D-ribulose 1-phosphate <=> 2,3-Diketo-5-methylthiopentyl-1-phosphate + H2O (R07392, EC 4.2.1.109). Catalysed by methylthioribulose-1-phosphate dehydratase: apip (122557971).
(8) 2,3-Diketo-5-methylthiopentyl-1-phosphate <=> 2-Hydroxy-3-keto-5-methylthiopentenyl-1-phosphate. Reaction R07393. No gene is listed for this step.
(9) 2-Hydroxy-3-keto-5-methylthiopentenyl-1-phosphate <=> 1,2-Dihydroxy-5-(methylthio)pent-1-en-3-one. Reaction R07394. No gene is listed for this step.
- Alternative to steps 8-9: 2,3-Diketo-5-methylthiopentyl-1-phosphate <=> 1,2-Dihydroxy-5-(methylthio)pent-1-en-3-one. 2,3-Diketo-5-methylthiopentyl-1-phosphate + H2O <=> 1,2-Dihydroxy-5-(methylthio)pent-1-en-3-one + Orthophosphate (R07395, EC 3.1.3.77). Catalysed by enolase-phosphatase E1: enoph1 (122552350).
(10) 1,2-Dihydroxy-5-(methylthio)pent-1-en-3-one <=> 4-Methylthio-2-oxobutanoic acid. 1,2-Dihydroxy-5-(methylthio)pent-1-en-3-one + Oxygen <=> 4-Methylthio-2-oxobutanoic acid + Formate (R07364, EC 1.13.11.54). Catalysed by 1,2-dihydroxy-3-keto-5-methylthiopentene dioxygenase: adi1 (122541696).
(11) 4-Methylthio-2-oxobutanoic acid <=> L-Methionine. 4-Methylthio-2-oxobutanoic acid + L-Glutamate <=> L-Methionine + 2-Oxoglutarate (R07396, EC 2.6.1.5). Catalysed by tyrosine aminotransferase: tat.

Reaction sequence 89 (genes listed for only part of it):
(1) Oxaloacetate <=> Phosphoenolpyruvate. GTP + Oxaloacetate <=> GDP + Phosphoenolpyruvate + CO2 (R00431, EC 4.1.1.32). Catalysed by phosphoenolpyruvate carboxykinase (GTP): 122540559, 122540774. Alternatively: ITP + Oxaloacetate <=> IDP + Phosphoenolpyruvate + CO2 (R00726, EC 4.1.1.32). Catalysed by phosphoenolpyruvate carboxykinase (GTP): 122540559, 122540774.
(2) Phosphoenolpyruvate <=> 2-Phospho-D-glycerate. Reaction R00658 (eno1a, 122543410, eno4), as in step 9 of reaction sequence 84.
(3) 2-Phospho-D-glycerate <=> 3-Phospho-D-glycerate. Reaction R01518 (122545661, 122548262, 122561410, bpgm), as in step 8 of reaction sequence 84.
(4) 3-Phospho-D-glycerate <=> 3-Phospho-D-glyceroyl phosphate. Reaction R01512 (pgk1), as in step 7 of reaction sequence 84.
(5) 3-Phospho-D-glyceroyl phosphate <=> D-Glyceraldehyde 3-phosphate. Reaction R01061 or R01063. No gene is listed for this step.
(6) D-Glyceraldehyde 3-phosphate <=> Glycerone phosphate. Reaction R01015. No gene is listed for this step.
(7) Glycerone phosphate + D-Glyceraldehyde 3-phosphate <=> D-Fructose 1,6-bisphosphate. Reaction R01068 (aldocb), as in step 4 of reaction sequence 84.
(8) D-Fructose 1,6-bisphosphate <=> D-Fructose 6-phosphate. Reaction R00762 (fbp1a, 122561580), as in step 6 of reaction sequence 86.

Reaction sequence 90 (genes listed for only part of it):
(1) L-Glutamate <=> L-Glutamyl-tRNA(Glu). tRNA(Glu) + L-Glutamate + ATP <=> L-Glutamyl-tRNA(Glu) + Diphosphate + AMP (R05578, EC 6.1.1.17). Catalysed by glutamyl-tRNA synthetase: ears2 (122560720); bifunctional glutamyl/prolyl-tRNA synthetase: eprs1 (122552809).
(2) L-Glutamyl-tRNA(Glu) <=> (S)-4-Amino-5-oxopentanoate. Reaction R04109. No gene is listed for this step.
(3) (S)-4-Amino-5-oxopentanoate <=> 5-Aminolevulinate. Reaction R02272. No gene is listed for this step.
(4) 5-Aminolevulinate <=> Porphobilinogen. 2 5-Aminolevulinate <=> Porphobilinogen + 2 H2O (R00036, EC 4.2.1.24). Catalysed by porphobilinogen synthase: alad (122564707).
(5) Porphobilinogen <=> Hydroxymethylbilane. 4 Porphobilinogen + H2O <=> Hydroxymethylbilane + 4 Ammonia (R00084, EC 2.5.1.61). Catalysed by hydroxymethylbilane synthase: hmbsb (122541136).
(6) Hydroxymethylbilane <=> Uroporphyrinogen III. Hydroxymethylbilane <=> Uroporphyrinogen III + H2O (R03165, EC 4.2.1.75). Catalysed by uroporphyrinogen-III synthase: uros (122561146).

The pathway described above: Metabolic pathways - Chiloscyllium plagiosum (whitespotted bambooshark)
KEGG pathway cpla01100
